1261063.4 (emmamglass/bacterialvaginosis_interactions): genome-scale metabolic model of Gardnerella pickettii JCP8017B
File 1261063.4.sbml in the GitHub repository emmamglass/bacterialvaginosis_interactions.

The model has 804 reactions, 863 metabolites and 374 genes. Metabolites by compartment: cytosol 751, extracellular 112.
The model file names no subsystems; reactions are grouped by the subsystem or pathway that their identifiers have in BiGG, VMH, KEGG or MetaCyc, so a group may be only a fragment of its pathway.

Subsystems (reactions, genes):
- Exchange and demand reactions: 113, 0
- Reactions with no subsystem: 95, 39
- Transport: 63, 0
- Purine metabolism: 60, 55
- Pyrimidine metabolism: 33, 34
- Fatty acid biosynthesis: 33, 5
- Metabolism of xenobiotics by cytochrome P450: 20, 2
- Glycolysis / Gluconeogenesis: 17, 24
- One carbon pool by folate: 14, 9
- Phenylalanine, tyrosine and tryptophan biosynthesis: 14, 13
- Pentose phosphate pathway: 13, 18
- Amino sugar and nucleotide sugar metabolism: 13, 10
- Cysteine and methionine metabolism: 12, 17
- Arginine and proline metabolism: 12, 10
- Glycine, serine and threonine metabolism: 11, 12
- Pantothenate and CoA biosynthesis: 11, 7
- Nicotinate and nicotinamide metabolism: 10, 14
- Alanine, aspartate and glutamate metabolism: 10, 12
- Porphyrin and chlorophyll metabolism: 9, 11
- Glycerophospholipid metabolism: 8, 5
- Folate biosynthesis: 8, 4
- Peptidoglycan biosynthesis: 8, 7
- Fructose and mannose metabolism: 7, 7
- Thiamine metabolism: 7, 5
- Terpenoid backbone biosynthesis: 7, 4
- Ubiquinone and other terpenoid-quinone biosynthesis: 7, 3
- Phenylalanine metabolism: 7, 8
- Sphingolipid metabolism: 7, 4
- Starch and sucrose metabolism: 6, 12
- Drug metabolism - other enzymes: 6, 5
- Streptomycin biosynthesis: 6, 8
- Galactose metabolism: 5, 7
- Propanoate metabolism: 5, 6
- Glyoxylate and dicarboxylate metabolism: 4, 5
- Selenocompound metabolism: 4, 10
- Pyruvate metabolism: 4, 4
- Tyrosine metabolism: 4, 4
- Riboflavin metabolism: 4, 3
- Glycerolipid metabolism: 4, 6
- Butanoate metabolism: 4, 3
- Valine, leucine and isoleucine biosynthesis: 4, 3
- Drug metabolism - cytochrome P450: 4, 2
- Aminobenzoate degradation: 4, 3
- Valine, leucine and isoleucine degradation: 4, 3
- D-Glutamine and D-glutamate metabolism: 3, 4
- Fatty Acid Degradation: 3, 3
- Carbon fixation in photosynthetic organisms: 3, 4
- Vitamin B6 metabolism: 3, 2
- Lysine biosynthesis: 3, 6
- Cyanoamino acid metabolism: 3, 1
- Nitrogen metabolism: 3, 5
- Chloroalkane and chloroalkene degradation: 3, 3
- Taurine and hypotaurine metabolism: 3, 2
- Methane metabolism: 2, 2
- Citrate cycle (TCA cycle): 2, 3
- Aminoacyl-tRNA biosynthesis: 2, 3
- Tryptophan metabolism: 2, 3
- D-Alanine metabolism: 2, 3
- Pentose and glucuronate interconversions: 2, 3
- Glutathione metabolism: 2, 1
- Biotin metabolism: 2, 2
- Sulfur metabolism: 2, 1
- Naphthalene degradation: 2, 2
- molybdenum cofactor biosynthesis: 2, 3
- Inositol phosphate metabolism: 2, 1
- archaetidylserine and archaetidylethanolamine biosynthesis: 2, 0
- fructoselysine and psicoselysine degradation: 2, 0
- pyoverdine I biosynthesis: 2, 0
- hypotaurine degradation: 2, 0
- Flavonoid biosynthesis: 2, 0
- Carotenoid biosynthesis: 2, 0
- Fatty acid elongation: 1, 1
- superpathway of seleno-compound metabolism: 1, 2
- Histidine metabolism: 1, 1
- lactose degradation II: 1, 1
- Phenylpropanoid biosynthesis: 1, 1
- S-methyl-5'-thioadenosine degradation III: 1, 1
- Biosynthesis of ansamycins: 1, 2
- Styrene degradation: 1, 2
- Chlorocyclohexane and chlorobenzene degradation: 1, 1
- Steroid hormone biosynthesis: 1, 1
- cyanate degradation: 1, 1
- enterobacterial common antigen biosynthesis: 1, 1
- Ascorbate and aldarate metabolism: 1, 1
- Synthesis and degradation of ketone bodies: 1, 1
- N-Glycan biosynthesis: 1, 1
- Butirosin and neomycin biosynthesis: 1, 1
- Retinol metabolism: 1, 1
- Glycosphingolipid biosynthesis - ganglio series: 1, 2
- Limonene and pinene degradation: 1, 1
- Caprolactam degradation: 1, 1
- base-degraded thiamine salvage: 1, 1
- Benzoate degradation: 1, 0
- L-methionine biosynthesis IV (archaea): 1, 0
- indole-3-acetate degradation: 1, 0
- nitrogen fixation I (ferredoxin): 1, 0
- Stilbenoid, diarylheptanoid and gingerol biosynthesis: 1, 0
- superpathway of phospholipid biosynthesis I (bacteria): 1, 0
- superpathway of ergosterol biosynthesis I: 1, 0
- thiosulfate oxidation II (via tetrathionate): 1, 0
- beta-Alanine metabolism: 1, 0
- luteolin biosynthesis: 1, 0
- xanthohumol biosynthesis: 1, 0
- 4-aminophenol degradation: 1, 0
- resveratrol degradation: 1, 0
- vanillin biosynthesis I: 1, 0
- Toluene degradation: 1, 0
- assimilatory sulfate reduction II: 1, 0
- poly(ribitol phosphate) wall teichoic acid biosynthesis I (B. subtilis): 1, 0
- hydrogen production I: 1, 0
- iron reduction and absorption: 1, 0

Biomass reaction Biomass Reaction: 0.4 Protein biosynthesis + 0.15 RNA transcription + 0.05 DNA replication + 0.05 Lipid + 0.2 Cell Wall polymer + 0.2 Cofactor Pool + 20 H2O + 20 ATP => Biomass + 20 ADP + 20 Phosphate